Valine, leucine, and isoleucine metabolism in Enterococcus faecium 1231501
Subsystem of AGORA2 Enterococcus faecium 1231501, a genome-scale metabolic model of Enterococcus faecium 1231501, version 2.01. It holds 10 reactions and 7 genes.

1. acetolactate synthase (ACLS), EC 2.2.1.6
   H+ + 2 Pyruvate => (S)-2-Acetolactate + CO2  (cytosol)
   Genes: WP_002297645.1

2. pyruvatethiamin diphosphate acetaldehydetransferase (ACLS_a), EC 2.2.1.6
   H+ + Pyruvate + Thiamine diphosphate => CO2 + Hydroxy ethyl Thiamin diphosphate  (cytosol)
   Genes: EFRG_RS08415 or (EFRG_RS11105 and EFRG_RS11110) or WP_002297645.1

3. Isoleucine Transaminase (ILETA), EC 2.6.1.42
   2-Oxoglutarate + L-isoleucine <=> 3-methyl-2-oxopentanoate + L-glutamate  (cytosol)
   Genes: 565658.4.838_18.peg

4. 2-oxoisovalerate dehydrogenase (acylating; 3-methyl-2-oxopentanoate) (OIVD3), EC 1.2.1.25
   3-methyl-2-oxopentanoate + CoA + NAD+ => 2-methylbutanoyl-CoA(4-) + CO2 + NADH  (cytosol)

5. Leucine Transaminase (LEUTA), EC 2.6.1.42, 2.6.1.6, 2.6.1.67
   2-Oxoglutarate + L-leucine <=> 4-methyl-2-oxopentanoate + L-glutamate  (cytosol)
   Genes: 565658.4.838_18.peg

6. 2-oxoisovalerate dehydrogenase (acylating; 4-methyl-2-oxopentaoate) (OIVD1r), EC 1.2.1.25
   4-methyl-2-oxopentanoate + CoA + NAD+ <=> CO2 + Isovaleryl-CoA + NADH  (cytosol)

7. Valine Transaminase (VALTA), EC 2.6.1.42, 2.6.1.6
   2-Oxoglutarate + L-valine <=> 3-methyl-2-oxobutanoate + L-glutamate  (cytosol)
   Genes: 565658.4.838_18.peg

8. Lipoamide synthase (LPAMS), EC 1.2.4.1
   S-Acetyldihydrolipoamide + Thiamine diphosphate => Hydroxy ethyl Thiamin diphosphate + lipoamide  (cytosol)
   Genes: EFRG_RS11110 and EFRG_RS11105

9. (2R,3S)-2-methylmalyl-CoA hydro-lyase (2-methylfumaryl-CoA-forming) (MMCOAHL)
   L-erythro-3-Methylmalyl-CoA <=> H2O + H+ + Mesaconyl-CoA  (cytosol)
   Genes: WP_002291977.1

10. L-Valine carboxy-lyase (VALCL)
   H+ + L-valine <=> CO2 + Isobutylamine  (cytosol)
   Genes: E6A31_RS02680 [WP_002293608.1]